694055.4 (emmamglass/ProbioticsAndWomensHealth): Ubiquinone and other terpenoid-quinone biosynthesis
Organism: Ornithinibacillus contaminans
20 reactions and 24 genes.
The model file names no subsystems; reactions are grouped by the subsystem or pathway that their identifiers have in BiGG, VMH, KEGG or MetaCyc, so a group may be only a fragment of its pathway.
Gene identifiers with a prefix, such as aar:Acear_0539, appear to be sequence matches in KEGG and can belong to other species.

reaction | equation | compartment | EC | gene rule | PMID
R08774 | S-Adenosyl-L-methionine + 2-Polyprenyl-6-methoxy-1,4-benzoquinone <=> 2-Polyprenyl-3-methyl-6-methoxy-1,4-benzoquinone + S-Adenosyl-homocysteine + H+ | cytosol | 2.1.1.201 | aar:Acear_0539 or vir:X953_10855 or mev:Metev_0759 or gac:GACE_1325 or mpg:Theba_0630 or micb:MicB006_2115 or efc:EFAU004_02307 or ppac:PAP_00210 or mac:MA_4347 | -
S-Adenosyl-L-Methione:Demethylmenaquinone Methyltransferase | 2dmmq7 + S-Adenosyl-L-methionine <=> mql7 + S-Adenosyl-homocysteine + H+ | cytosol | 2.1.1.163 | aar:Acear_0539 or vir:X953_10855 or mev:Metev_0759 or gac:GACE_1325 or mpg:Theba_0630 or micb:MicB006_2115 or efc:EFAU004_02307 or ppac:PAP_00210 or mac:MA_4347 | -
S-adenosyl-L-methione:demethylmenaquinol methyltransferase | Demethylmenaquinol + S-Adenosyl-L-methionine <=> Menaquinol + S-Adenosyl-homocysteine + H+ | cytosol | 2.1.1.163 | aar:Acear_0539 or vir:X953_10855 or mev:Metev_0759 or gac:GACE_1325 or mpg:Theba_0630 or micb:MicB006_2115 or efc:EFAU004_02307 or ppac:PAP_00210 or mac:MA_4347 | -
R05614 | 2-Octaprenyl-3-methyl-5-hydroxy-6-methoxy-1,4-benzoquinone + S-Adenosyl-L-methionine <=> Ubiquinone-8 + S-Adenosyl-homocysteine + 3 H+ | cytosol | 2.1.1.64 | rak:A1C_04890 or ccn:H924_05950 | -
S-Adenosyl-L-Methionine:3-(All-Trans-Octaprenyl)Benzene-1,2-Diol 2-O-Methyltransferase | 2-Octaprenyl-6-hydroxyphenol + S-Adenosyl-L-methionine <=> 2-Octaprenyl-6-methoxyphenol + S-Adenosyl-homocysteine + H+ | cytosol | 2.1.1.222 | rak:A1C_04890 or ccn:H924_05950 | -
S-Adenosyl-L-Methionine:3-Polyprenylcatechol 1-O-Methyltransferase; | 3-Polyprenylcatechol + S-Adenosyl-L-methionine <=> 2-Polyprenyl-6-methoxyphenol + S-Adenosyl-homocysteine + H+ | cytosol | 2.1.1.-, 2.1.1.222 | rak:A1C_04890 or ccn:H924_05950 | -
R08781 | 2-Polyprenyl-3-methyl-5-hydroxy-6-methoxy-1,4-benzoquinone + S-Adenosyl-L-methionine <=> S-Adenosyl-homocysteine + Q | cytosol | 2.1.1.114, 2.1.1.64 | rak:A1C_04890 or ccn:H924_05950 | -
Nadh:Menaquinone Oxidoreductase | NADH + H+ + mql7 <=> NAD + Menaquinol | cytosol | 1.6.5.2 | ocn:CUC15_01570 | -
rxn03397_c | 2-Octaprenyl-6-methoxy-1,4-benzoquinone + S-Adenosyl-L-methionine => 2-Octaprenyl-3-methyl-6-methoxy-1,4-benzoquinone + S-Adenosyl-homocysteine + H+ | cytosol | 2.1.1.201 | aar:Acear_0539 or vir:X953_10855 or mev:Metev_0759 or gac:GACE_1325 or mpg:Theba_0630 or micb:MicB006_2115 or efc:EFAU004_02307 or ppac:PAP_00210 or mac:MA_4347 | -
Tyrosine Transaminase | L-Tyrosine + 2-Oxoglutarate <=> p-hydroxyphenylpyruvate + L-Glutamate | cytosol | 2.6.1.1, 2.6.1.5, 2.6.1.57 | mdv:C5Q96_00430 or vir:X953_11020 | -
R08588 | Dehypoxanthine futalosine => Cyclic de-hypoxanthine futalosine + 2 H+ | cytosol | 1.21.-.- | tts:Ththe16_1102 | -
Menf | Chorismate <=> Isochorismate | cytosol | 5.4.4.2, 5.4.99.6 | ocn:CUC15_13260 | -
Sephchc Synthase | 2-Oxoglutarate + H+ + Isochorismate => CO2 + 2-Succinyl-5-enolpyruvyl-6-hydroxy-3-cyclohexene-1-carboxylate | cytosol | 2.2.1.9 | ocn:CUC15_13255 | -
5-Enolpyruvoyl-6-Hydroxy-2-Succinylcyclohex-3-Ene-1-Carboxylate Pyruvate-Lyase [(1R,6R)-6-Hydroxy-2-Succinylcyclohexa-2,4-Diene-1-Carboxylate-Forming] | 2-Succinyl-5-enolpyruvyl-6-hydroxy-3-cyclohexene-1-carboxylate => SHCHC + Pyruvate | cytosol | 4.2.99.20 | vir:X953_13270 | -
(1R,6R)-6-hydroxy-2-succinylcyclohexa-2,4-diene-1-carboxylate hydrolyase (2-succinylbenzoate-forming) | SHCHC => Succinylbenzoate + H2O | cytosol | 4.2.1.113 | vir:X953_16205 | -
O-Succinylbenzoate:CoA ligase (AMP-forming) | Succinylbenzoate + ATP + CoA => Succinylbenzoyl-CoA + PPi + AMP + H+ | cytosol | 6.2.1.26 | vne:CFK40_07740 | -
Naphthoate Synthase | Succinylbenzoyl-CoA + H+ <=> H2O + 1,4-Dihydroxy-2-naphthoyl-CoA | cytosol | 4.1.3.36 | vhl:BME96_12145 | -
1,4-dihydroxy-2-naphthoyl-CoA hydrolase | 1,4-Dihydroxy-2-naphthoyl-CoA + H2O => 1-4-Dihydroxy-2-naphthoate + CoA + H+ | cytosol | 3.1.2.28 | vir:X953_13290 or stan:STA3757_24580 | -
rxn04673 | Phytyl diphosphate + 1-4-Dihydroxy-2-naphthoate => Demethylphylloquinone + CO2 + PPi + 2 H+ | cytosol | 2.5.1.- | vne:CFK40_07715 | -
rxn04674 | Demethylphylloquinone + S-Adenosyl-L-methionine => Vitamin K1 + S-Adenosyl-homocysteine + H+ | cytosol | 2.1.1.163 | aar:Acear_0539 or vir:X953_10855 or mev:Metev_0759 or gac:GACE_1325 or mpg:Theba_0630 or micb:MicB006_2115 or efc:EFAU004_02307 or ppac:PAP_00210 or mac:MA_4347 | -

Genes: aar:Acear_0539, vir:X953_10855, mev:Metev_0759, gac:GACE_1325, mpg:Theba_0630, micb:MicB006_2115, efc:EFAU004_02307, ppac:PAP_00210, mac:MA_4347, vir:X953_13290, stan:STA3757_24580, mdv:C5Q96_00430, vir:X953_11020, vir:X953_13270, rak:A1C_04890, ccn:H924_05950, tts:Ththe16_1102, ocn:CUC15_13260, ocn:CUC15_01570, vir:X953_16205, vne:CFK40_07715, vhl:BME96_12145, ocn:CUC15_13255, vne:CFK40_07740